Exchange/demand reactions in Homo sapiens (part 1 of 2)
Subsystem of blankName (QuantitativeBiology/ai-hackathon-humangem), a genome-scale metabolic model of Homo sapiens. It holds 1658 reactions.

Boundary reactions, extracellular, leaves the system: (3S)-phytanic acid; benzo[a]pyrene; naphthalene; aflatoxin B1; trichloroethene; bromobenzene; 7,12-dimethylbenz[a]anthracene; 4-(n-nitrosomethylamino)-1-(3-pyridyl)-1-butanone; 1-nitronaphthalene; 1,1-dichloroethylene; 1,2-dibromoethane; TAG-extraction; chylomicron; SMCFA-blood-pool; propanoate; butyrate; valeric acid; hexanoic acid; heptylic acid; octanoic acid; nonanoic acid; decanoic acid; undecylic acid; NEFA blood pool in; (3R)-phytanic acid; VLDL; HDL; LDL; chylomicron remnant; VLDL remnant; HDL remnant; LDL remnant; NEFA blood pool out; CO2; alanine; cysteine; NH3; urate; H+; glycerol; acetate; ornithine; sulfite; phospholipids extracellular pool; methylimidazoleacetic acid; 4-aminobutyrate; dopamine; noradrenaline; 5-hydroxy-L-tryptophan; adrenaline; D-aspartate; D-alanine; ethanol; 5-formyl-THF; PNP; lactose; H2S; 1-methylnicotinamide; thiamin-P; thiamin-PPP; heme; dihydroneopterin; biocytin; heparan sulfate proteoglycan; keratan sulfate I; keratan sulfate I, degradation product 1; keratan sulfate II (core 2-linked); keratan sulfate II (core 4-linked); chondroitin sulfate A (GalNAc4S-GlcA) proteoglycan; chondroitin sulfate B - dermatan sulfate (IdoA2S-GalNAc4S) proteoglycan; chondroitin sulfate C (GalNAc6S-GlcA) proteoglycan; chondroitin sulfate D (GlcNAc6S-GlcA2S) proteoglycan; chondroitin sulfate E (GalNAc4,6diS-GlcA) proteoglycan; hyaluronate; hyaluronan biosynthesis, precursor 1; de-Fuc form of PA6; PA6; n2m2nmasn; sialyl-Tn antigen; disialyl-T antigen; estradiol-17beta 3-glucuronide; LPL; sarcosine; acetoacetate; pyruvate; (R)-3-hydroxybutanoate; L-lactate; D-lactate; mannose; xylitol; fructose; galactose; ADP-ribose; nicotinate; retinol; iodide; nitrite; alpha-tocotrienol; gamma-tocotrienol; ITP; dITP; hemoglobin; ascorbate; hydrogen-cyanide; homoserine; lepidimoide; leukotriene F4; malonate; oxalate; chitin-component; glucosamine; selenate; 2-acetyl-1-alkyl-sn-glycero-3-phosphocholine; 1-organyl-2-lyso-sn-glycero-3-phosphocholine; citrulline; apoC-lys; D-xylose; glycophosphatidylinositol-(GPI)-anchored-protein-precursor; 10-formyl-THF; 10-formyl-THF-glu(5); 10-formyl-THF-glu(6); 10-formyl-THF-glu(7); fatty acid pool; 13-cis-retinoyl-glucuronide; 24R,25-dihyoxyvitamin D2; (24R)-24,25-dihydroxycalciol; 4-nitrocatechol; 25-hydroxyvitamin D2; calcidiol; 2-hydroxybutyrate; 2-methylcitrate; 3,4-dihydroxyphenylethyleneglycol; L-dopa; cGMP; L-3-amino-isobutanoate; D-3-amino-isobutanoate; 4-hydroxy-debrisoquine; 4-hydroxyphenylacetate; isocaproic-aldehyde; 4-hydroxy-tolbutamide; 4-nitrophenyl-sulfate; 4-pyridoxate; 5-alpha-dihydrotestosterone; 5alpha-dihydrotestosterone-glucuronide; 5alpha-dihydrotestosterone-sulfate; pentaglutamyl-folate(DHF); 5-hydroxy-omeprazole; 5-methyl-THF; pentaglutamyl-folate(THF); hexaglutamyl-folate(DHF).
Boundary reactions, extracellular, leaves the system: 6beta-hydroxytestosterone; hexaglutamyl-folate(THF); heptaglutamyl-folate(DHF); heptaglutamyl-folate(THF); L-arabitol; acetaldehyde; acetone; type III A glycolipid; type IIIAb; N-acetylglucosamine; acetylcholine; sialyl(1,3)-sialyl(2,6)-galactosylgloboside; sialyl(2,3)-sialyl(2,6)-galactosylgloboside; 3,8-LD1; disialylgalactosylgloboside; VI3NeuAc-nLc6Cer; adenine; adenosine; ADP; ADP-ribose-2-phosphate; etiocholan-3alpha-ol-17-one 3-glucuronide; 1-alkyl-2-lysoglycerol-3-phosphocholine; AKG; beta-alanine; aldosterone; AMP; androsterone; androsterone-glucuronide; antipyrine; alpha-pinene-oxide; (+)-alpha-pinene; 20alpha-hydroxy-4-pregnen-3-one; L-arabinose; bilirubin-bisglucuronoside; bilirubin-monoglucuronoside; bilirubin; cAMP; beta-carotene; (-)-trans-carveol; calcitroic acid; cys-gly; cholate; glycocholate; taurocholate; glycochenodeoxycholate; taurochenodeoxycholate; citrate; CMP; CO; coumarin; creatine; cytosine; cortisol; corticosterone; cytidine; deoxycytidine; deoxyadenosine; 5-deoxyadenosine; debrisoquin; deoxyguanosine; dehydroascorbic acid; dehydroepiandrosterone sulfate; dihydrofolate; digalactosylceramidesulfate; deoxyinosine; edaravone; 2,6-dimethylheptanoyl-carnitine; dopamine-3-O-sulfate; deoxyribose; deoxyuridine; aflatoxin B1-exo-8,9-epoxide; ebastine; hydroxylated-ebastine; estradiol-17beta; 16-glucuronide-estriol; estrone-glucuronide; estrone 3-sulfate; formate; III3Fuc-nLc6Cer; glycolipid; fucacgalfucgalacglcgalgluside heparan sulfate; IV3NeuAc,III3Fuc-nLc4Cer; IV3Neu5Ac,III4Fuc-Lc4Cer; fucfuc132galacglcgal14acglcgalgluside heparan sulfate; fucfucfucgalacglc13galacglcgal14acglcgalgluside heparan sulfate; fucfucfucgalacglcgal14acglcgalgluside heparan sulfate; lacto-N-fucopentaosyl-III-ceramide; fucgalfucgalacglcgalgluside heparan sulfate; fucosyl-galactosylgloboside; 6-deoxy-L-galactose; gal-glcnac-gal-globoside; galfuc12gal14acglcgalgluside heparan sulfate; galfucgalacglcgal14acglcgalgluside heparan sulfate; galgalfucfucgalacglcgalacglcgal14acglcgalgluside heparan sulfate; galgalgalthcrm heparan sulfate; globoside; GD1beta; (5-L-glutamyl)-L-amino acid; GD1c; GDP; betaine; glycerate; GMP; GP1c; GP1calpha; GQ1b; GQ1balpha; guanosine; GT1a; GSSG; GTP; guanine; H2O2; 4-hydroxy-17beta-estradiol; umbelliferone; 6-hydroxypaclitaxel; hypoxanthine; IDP; IMP; inosine; leukotriene A4; leukotriene B4; leukotriene C4; LTD4; leukotriene E4; limonene; maltose; maltotriose; methanol; L-metanephrine; 3-mercaptolactate-cysteine-disulfide; methylglyoxal; NAD+; NADP+; nifedipine; hydroxy-nifedipine; NO; norepinephrine sulfate; O2-; 9-O-acetylated-GD3; 9-O-acetylated-GT3; hydroxide; omeprazole; (1R,2S)-naphthalene 1,2-oxide; [protein]-L-lysine; perillyl alcohol; phenylacetylglutamine; phylloquinone; progesterone; D-proline.
Boundary reactions, extracellular, leaves the system: prostaglandin D2; prostaglandin E1; prostaglandin E2; prostaglandin F2alpha; pyridoxamine; pyridoxal; ribitol; retinoyl-glucuronide; ribose; D-serine; (S)-3-sulfolactate; sphingosylphosphorylcholine; sphinganine-1-phosphate; sphingosine-1-phosphate; serotonin; starch structure 1; starch structure 2; succinate; sucrose; D-tagatose; taurine; paclitaxel; thiocyanate; THF; thymine; thymidine; thyroxine; tolbutamide; trehalose; triiodothyronine; 3,5,3-triiodothyronine-4-sulfate; testosterone; testosterone glucuronide; testosterone sulfate; thiosulfate; thromboxane A2; tyramine-O-sulfate; UDP; UMP; uracil; urea; uridine; UTP; vitamin D2; vitamin D3; 12-hydroxydodecanoic acid; 14-hydroxytetradecanoic acid; 16-hydroxyhexadecanoic acid; 19-hydroxytestosterone; galactosylglycerol; maltodecaose; phenylacetylglycine; XTP; itaconate; estriol; etiocholanolone; D-ornithine; D-arginine; ADP-glucose; ADP-mannose; D-ribulose; creatinine; glucose-1,6-bisphosphate; hyodeoxycholate; glycodeoxycholate; L-iduronic acid; 4-nitrophenyl-phosphate; 5-L-gamma-glutamyl; agmatine; D-glucitol; G00022; G00032; G00086; N-acetyl-D-mannosamine; orotate; pyridoxal-phosphate; spermine dialdehyde; xanthurenate; homovanillate; G00040; G00079; G00082; G00083; V3(NeuAc)2-Gb5Cer; n5m2masn; coproporphyrin I; coproporphyrin III; gpi_sig; dgpi_prot heparan sulfate; dem2emgacpail_prot heparan sulfate; glcnac-alpha-1,4-core 2; 3-deoxy-D-glycero-D-galacto-2-nonulosonic acid; eumelanin; core 5; core 7; core 8; mem2emgacpail_prot heparan sulfate; 4-hydroxyretinoic acid; m3gacpail_prot heparan sulfate; spermine; dolichol; glycogen; albumin; 1-Acyl Phosphoglycerol; Fatty Acid 9-Cis-Retinol; adrenic acid; eicosanoate; arachidonate; ATP; Beta-Tocopherol; DPA; ceramide-1P pool; DHA; 1,2-diacylglycerol-LD-TAG pool; (4Z,7Z,10Z,13Z,16Z)-DPA; dihomo-gamma-linolenate; omega-3-arachidonic acid; elaidate; Ley Glycolipid; Leb Glycolipid; (S)-Glycerate; glycogenin G4G7; Glycogen, Structure 4 (Glycogenin-1,6-{2[1,4-Glc], [1,4-Glc]}); Glycogen, Structure 5 (Glycogenin-2[1,4-Glc]); palmitolate; cerotic acid; histamine; margaric acid; lignocerate; (6Z,9Z)-octadecadienoic acid; gamma-linolenate; 2-lysolecithin pool; 1-acylglycerol-3P pool; nervonic acid; PC-LD pool; PE-LD pool; PG-CL pool; PS-LD pool; pentadecylic acid; retinyl-ester; 9-cis-retinol; 11-cis-retinol; stearidonic acid; TAG-VLDL pool; (6Z,9Z,12Z,15Z,18Z,21Z)-THA; (9Z,12Z,15Z,18Z,21Z)-TPA; (6Z,9Z,12Z,15Z,18Z)-TPA; (9Z,12Z,15Z,18Z)-TTA; EPA; myristic acid.
Boundary reactions, extracellular, leaves the system: cis-vaccenic acid; Cholesterol Ester; cholesterol-ester pool; cholest-5-ene-3beta,7alpha,24(S)-triol; cholest-5-ene-3beta,7alpha,25-triol; cholest-5-ene-3beta,7alpha,27-triol; 4-aminobutanal; 6-[(1S,2R)-1,2-dihydroxy-3-triphosphooxypropyl]-7,8-dihydropterin; CTP; dGMP; dGTP; glycerone; DHAP; dTMP; dTTP; FAD; formaldehyde; glucose-1-phosphate; isomaltose; 3-keto-beta-D-galactose; lactose-6-phosphate; 3-ketolactose; gamma-glutamyl-beta-cyanoalanine; uroporphyrinogen I; coproporphyrinogen I; gamma-glutamyl-3-aminopropiononitrile; GM2; GM1; PRPP; UDP-glucose; prostaglandin H2; prostaglandin I2; CDP; dTDP; L-3-cyanoalanine; antichymotrypsin; antitrypsin; apoA1; fibrinogen; haptoglobin; plasminogen; prothrombin; MAM00186e; chitobiose; taurolithocholate; glycolithocholate; tauroursodeoxycholate; glycoursodeoxycholate; sulfochenodeoxycholate; Gm4-Pool; glutathionyl-leukotriene C4; S-glutathionyl-2-4-dinitrobenzene; S-glutathionyl-ethacrynic acid; lithocholate; ursodeoxycholate; sulfoglycolithocholate; sulfotaurolithocholate; reverse triiodthyronine; prostaglandin A1; prostaglandin A2; prostaglandin B1; prostaglandin B2; prostaglandin C1; prostaglandin C2; prostaglandin D1; prostaglandin D3; prostaglandin E3; prostaglandin F1alpha; prostaglandin F2beta; prostaglandin G2; malonyl-CoA; eicosanoyl-CoA; CoA; 3-oxodocosanoyl-CoA; spermine monoaldehyde; spermidine monoaldehyde 2; spermidine dialdehyde; hypothiocyanite; spermidine monoaldehyde 1; maltopentaose; beta-casomorphin; beta-casomorphin (1-6); neocasomorphin; neocasomorphin (1-5); apelin-13; apelin-(1-12); maltoheptaose; maltononaose; Cyanosulfurous Acid Anion; Cyanate; 2,3-cyclic-UMP; 3-UMP; kinetensin; kinetensin 1-7; kinetensin 1-8; neuromedin N; neuromedin N(1-4); kinetensin 1-3; kinetensin 4-8; N-acetyl-seryl-aspartyl-lysyl-proline; N-acetyl-seryl-aspartate; lysyl-proline; hypochlorite; nitryl-chloride; gamma-CEHC-glucuronide; gamma-carboxyethyl-hydroxychroman; UDP-galactose; ceramide pool; D-galactosyl-N-acylsphingosine; alloxan; CDP-ethanolamine; 1,2-Diacyl-Sn-Glycerol (Didodecanoyl, N-C12:0); alpha-CEHC-glucuronide; 3-carboxy-alpha-chromanol; hepoxilin A3; 3-Hydroxy Butyryl Carnitine; 3-Hydroxydodecanoylcarnitine; 3-Hydroxydecanoylcarnitine; 3-Hydroxyhexadecenoylcarnitine; 3-Hydroxyhexadecanoylcarnitine; 3-Hydroxy-Isovaleryl Carnitine; 3-Hydroxyoctadecadienoylcarnitine; 3-Hydroxyoctadecanoyl Carnitine; 3-Hydroxy-Octadecenoyl Carnitine; 3-Hydroxy-Tetradecanoyl Carnitine; 3-Hydroxy Tetradecenoyl-7-Carnitine; 3-Hydroxy Trans7,10-Hexadecadienoyl Carnitine; 3-Hydroxy Trans5,8Tetradecadienoyl Carnitine; Decenoyl Carnitine; Decanoyl Carnitine; Sebacoyl Carnitine; Dodecanedioyl Carnitine; Hexadecanedioic Acid Mono-L-Carnitine Ester; malonyl-carnitine; O-butanoylcarnitine; Succinyl Carnitine; Tiglyl Carnitine; Glutaryl Carnitine; Hexanoyl Carnitine; Adipoyl Carnitine; Octenoyl Carnitine; L-octanoylcarnitine; Suberyl Carnitine; Dodecenoyl Carnitine; dodecanoylcarnitine; Decadienoyl Carnitine; cis-erucic acid; behenic acid; Docosanedioicacid; Isovaleryl Carnitine.
Boundary reactions, extracellular, leaves the system: Tetradecadienoyl Carnitine; Tetradecenoyl Carnitine; cobamide-coenzyme; D-alanyl-D-alanine; Beta-Glucans; carnosine; 3alpha,12alpha-dihydroxy-5beta-cholanate; Beta Glucan-Glycocholate Complex; Beta Glucan-Taurocholic Acid Complex; Beta Glucan-Taurodeoxycholic Acid Complex; Glycyl-Glycine; Glycylsarcosine; Gums; Guar Gum-Deoxyxholic Acid Complex; Guar Gum-Glycocholate Complex; Guar Gum-Taurocholic Acid Complex; Leucyl-Glycine; Leucylleucine; Pectin; Pectin-Deoxycholic Acid Complex; Pectin-Glycocholate Complex; Pectin-Taurocholic Acid Complex; Psyllium; Psillium-Glycocholic Acid Complex; Psyllium-Taurocholic Acid Complex; Psyllium-Taurodeoxycholic Acid Complex; S-Sulfo-L-Cysteine; taurodeoxycholate; cysteamine; dephospho-CoA; FMN; hypotaurine; phosphopantetheine; pantetheine; ubiquinone; ubiquinol; 4-hydroxyphenylpyruvate; 3-methyl-2-oxobutyrate; 2-oxo-3-methylvalerate; 4-methyl-2-oxopentanoate; 5-methylthioadenosine; 5-oxoproline; SAH; AICAR; anthranilate; N-carbamoyl-L-aspartate; 2-phospho-D-glycerate; 5-hydroxyindoleacetate; 3-ureidopropionate; phosphocholine; L-cystathionine; dCMP; dimethylglycine; ethanolamine-phosphate; sn-glycerol-3-PC; glyceraldehyde; guanidinoacetate; homocysteine; isocitrate; 4-hydroxy-2-quinolinecarboxylic acid; L-2-aminoadipate; kynurenine; PEP; quinolinate; xanthosine-5-phosphate; xanthosine; 3-phospho-D-glycerate; 3-hydroxyanthranilate; UDP-glucuronate; 3-hydroxy-L-kynurenine; nicotinate ribonucleotide; orotidine-5-phosphate; sn-glycerol-3-phosphate; argininosuccinate; O-acetylcarnitine; O-propanoylcarnitine; (6Z,9Z)-octadecadienoylcarnitine; octadecenoylcarnitine(5); stearoylcarnitine; L-palmitoylcarnitine; palmitoleoyl-carnitine; 3-Methyl-Thio-Propionate; 8,9-EET; 12(S)-HPETE; 15(S)-HPETE; 15-Keto-Prostaglandin F2A; 21-hydroxypregnenolone; 2-oxoadipate; 4-hydroxyphenyllactate; 3-hydroxyisobutyrate; hydracrylate; 3-(3-Hydroxy-Phenyl)Propionate Hydroxy Derivative Glucuronide; 3-Methylhistidine; 3-ureidoisobutyrate; 4-acetamidobutanoate; gamma-butyrobetaine; dihydrothymine; 5,6-Dihydrouracil; 5(S)-HPETE; provitamin D3; Acetyl-Glycine; Acetyl-L-Lysine; N-acetylornithine; Acetyl-Threonine; Adipic Acid; 2-Hydroxyadipic Acid; SAM; 19-Hydroxyandrost-4-Ene-3,17-Dione; O-Arachidonoyl Ethanolamine; biliverdin; (S)-2-aminobutanoate; N-acetylmethionine; 13(S)-HPODE; 5(S)-HETE; prostaglandin J2; lipoxin A4; lipoxin B4; anandamide; 5,6-EET; 11,12-EET; 14,15-EET; 9(10)-EpOME; 12(13)-EpOME; 6-oxo-prostaglandin F1alpha; 5beta-cholestane-3alpha,7alpha,12alpha,24s,25-pentol; 8-Dehydrocholesterol; N-acetyl-L-alanine; N-acetyl-L-asparagine; beta-hydroxy-beta-methylbutyrate; 3-O-methyldopa; 6-trans-LTB4; 15(S)-HETrE; Cis,Cis-11,14-Eicosadienoic Acid; 15-deoxy-PGD2; androsterone sulfate; 5,12,20-TriHETE; 15(S)-HEPE; leukotriene B5; 14,15-DiHETE; cortisone; C12:0-Ethanolamide, Didecanoyl Ethanolamide; Dihomo-Gamma-Linolenoyl Ethanolamide; Docosahexaenoyl Ethanolamide; Docosatetraenoyl Ethanolamide (22:4, Delta 7, 10, 13, 16); Dodecanedioic Acid; (9E)-octadecenoylcarnitine; N-formimino-L-glutamate; methylmalonate; Heptadecanoyl Thanolamide (C17:0); Hexadecenoyl Ethanolamide, C16:1-Ethanolamide (Delta 9).
Boundary reactions, extracellular, leaves the system: Hexadecanediocacid; homogentisate; homocarnosine; Homocitrulline; hexanoyl-CoA; 20-COOH-LTB4; 20-OH-LTB4; Linoleoyl Ethanolamide; linoleic-carnitine; L-pipecolate; lathosterol; 1-Arachidonoyl Glycerol; 1-Linoleoylglycerol; 1-Oleoylglycerol; 1-Palmitoylglycerol; 1-Stearoylglycerol; (R)-mevalonate; inositol-1-phosphate; N-acetyl-L-aspartate; N-(omega)-hydroxyarginine; Oleoyl Ethanolamide; 1-Arachidonoylglycerophosphoinositol; 1-Palmitoylglycerophosphoinositol; 1-Stearoylglycerophosphoinositol; 2-Linoleoylglycerophosphocholine; 2-Oleoylglycerophosphocholine; 2-Palmitoylglycerophosphocholine; 2-Stearoylglycerophosphocholine; 1-Arachidonoyl-Glycero-3-Phosphocholine; 1-Docosahexaenoylglycerophosphocholine; 1-Eicosadienoylglycerophosphocholine (Delta 11,14); 1-Eicosatrienoylglycerophosphocholine (Delta 11, 14, 17); 1-Heptadecanoylglycerophosphocholine; 1-Linoleoylglycerophosphocholine (Delta 9,12); 1-Myristoylglycerophosphocholine; 1-Pentadecanoylglycerophosphocholine, Sn1-Lpc (15:0); 1-Octadeca-Trienoylglycerophosphocholine, Sn1-Lpc (18:3, Delta 9, 12, 15); 1-Octadeca-Trienoylglycerophosphocholine, Sn1-Lpc (18:3, Delta 6, 9, 12); 1-Nonadecanoylglycerophosphocholine, Sn1-Lpc (19:0); 1-Eicosenoylglycerophosphocholine (Delta 11) ,Sn1-Lpc (20:1); 1-Dihomo-Linolenoylglycerophosphocholine (20:3, Delta 8, 11, 14), Lysopc A C20:3; 1-Eicosatetraenoylglycerophosphocholine (Delta 8, 11, 14, 17), Sn1-Lpc (20:4); 1-Eicosapentenoylglycerophosphocholine (Delta 5, 8, 11, 14, 17), Sn1-Lpc (20:5); 1-Docosatetraenoylglycerophosphocholine (Delta 7, 10, 13, 16), Sn1-Lpc (22:4); 1-Docosapentenoylglycerophosphocholine (Delta 7, 10, 13, 16, 19), Sn1-Lpc (22:5)-W3; 1-Docosapentenoylglycerophosphocholine (Delta 4, 7, 10, 13, 16), Sn1-Lpc (22:5)-W6; 1-Docosahexenoylglycerophosphocholine (Delta 4, 7, 10, 13, 16, 19), Sn1-Lpc (22:6); 1-Lignocericylglycerophosphocholine (24:0), Lysopc A C24; Lysopc A C26:1 (Delta 5); Lysopc A C28:0; Lysopc A C28:1 (Delta 5); 1-Oleoylglycerophosphocholine (Delta 9); 1-Palmitoylglycerophosphocholine; 1-Palmitoleoylglycerophosphocholine (Delta 9); 1-Stearoylglycerophosphocholine; L-hydroxylysine; 1-Didecanoylglycerophosphoethanolamine (C12:0 Pe); 1-Tridecanoylglycerophosphoethanolamine (C13:0 Pe); 1-Myristoylglycerophosphoethanolamine (C14:0 Pe); 1-Pentadecanoylglycerophosphoethanolamine (C15:0 Pe); 1-Hexadecenoylglycerophosphoethanolamine (C16:1 Pe, Delta 9); 1-Heptadecanoylglycerophosphoethanolamine (C17:0 Pe); 1-Eicosatrienoylglycerophosphoethanolamine (Delta 11, 14, 17), Lpe (20:3); 1-Docosatetraenoyglycerophosphoethanolamine (22:4, Delta 7, 10, 13, 16); 1-Docosahexenoylglyceroethanolamine (Delta 4, 7, 10, 13, 16, 19), Lpe (22:6); 2-Linoleoylglycerophosphoethanolamine; 1-Arachidonoyl-Sn-Glycero-3-Phosphoethanolamine; 1-Dihomo-Linolenoylglycerophosphoethanolamine (20:3, Delta 8, 11, 14); 1-Linoleoylglycerophosphoethanolamine (Delta 9,12); Pentadecanoyl Thanolamide (C15:0); 1-Oleoylglycerophosphoethanolamine (Delta 9); 1-Palmitoylglycerophosphoethanolamine; 1-Stearoylglycerophosphoethanolamine; Palmitoylethanolamide; saccharopine; Sebacicacid; Sm (D18:0/24:1), Sphingomyelin; Sm (D18:1/14:0), Sphingomyelin; Sm (D18:1/15:0), Sphingomyelin; Sm (D18:1/16:0), Sphingomyelin; Sm (D18:1/16:1), Sphingomyelin; Sm (D18:1/17:0), Sphingomyelin; Sm (D18:1/18:0), Sphingomyelin; Sm (D18:1/18:1), Sphingomyelin; Sm (D18:1/20:0), Sphingomyelin; Sm (D18:1/20:1), Sphingomyelin; Sm (D18:1/21:0), Sphingomyelin; Sm (D18:1/22:0), Sphingomyelin; Sm (D18:1/22:1), Sphingomyelin; Sm (D18:1/23:0), Sphingomyelin; Sm (D18:0/24:0), Sphingomyelin; Sm (D18:0/25:0), Sphingomyelin; Stearoyl Ethanolamide; Suberic Acid; Cia-5,8, Tetradecadienoic Acid; C14:0-Ethanolamide, Tetradecanoyl Ethanolamide; threonate; N6,N6,N6-trimethyl-L-lysine; Tridecanoyl Thanolamide (C13:0); tetradecenoylcarnitine(5); thromboxane B2; urocanate; 10-HETE; 1-Vaccenoyl-Cholesterol, Cholesterol-Ester (18:1, Delta 11); 1-Linoleoyl-Cholesterol, Cholesterol-Ester (18:2, Delta 9, 12); 1-Gamma-Linolenoyl-Cholesterol, Cholesterol-Ester (18:3, Delta 6, 9, 12); Cholesteryl Arachidonate, Cholesterol-Ester (20:4, Delta 5,8,11,14); 1-Timnodnoyl-Cholesterol, Cholesterol-Ester (20:5, Delta 5,8,11,14,17); Cholesteryl Docosahexanoate, Cholesterol-Ester (22:6, Delta 4,7,10,13,16,19); Acetyl Isoleucine (Chemspider Id: 9964364); N-Acetylleucine; Acetylhomoserine; Phenylacetylglycine_phacgly; 3-(3-Hydroxy-Phenyl)Propionate; 3-methoxytyramine; 5-aminolevulinate; D-Arabitol; N-acetyl-L-glutamate; allantoin; cis-gondoic acid; lauric acid; Glycerol 2-Phosphate; glycolate; L-cysteate; OAA; phenylacetate; Phenyllactate; 3-phosphoserine; (9E)-tetradecenoic acid; 3-Hydroxycinnamic Acid; 3-Hydroxyphenylpropionic Acid (3-Hppa); hippurate; benzoate; P-Cresol; P-Cresol Sulfate; Indoxyl Sulfate; normetanephrine; 16alpha-hydroxyestrone; retinal; maltotetraose; L-Prolinylglycine; dihydrobiopterin; tetrahydrobiopterin; Alanyl-Arginyl-Cysteine; Alanyl-Arginyl-Glycine; Alanyl-Asparaginyl-Leucine; Alanyl-Glycyl-Lysine; Alanyl-Histidyl-Alanine; Alanyl-Lysine-Threonine; Arginyl-Alanyl-Alanine.